# Integrated stress response (ISR) signaling pathway - Brucella suis bv. 1
KEGG pathway bsf04156
Organism: Brucella suis bv. 1 (Prokaryotes > Bacteria > Alphaproteobacteria > Brucella)
Genes are placed on KEGG's reference pathway by orthology. The organism may not use every step.
Class: Cellular Processes > Cell growth and death

Genes
- BSS2_2254: tRNA-Met [K14230]
- BSS2_2259: tRNA-Met [K14230]
- BSS2_2274: tRNA-Met [K14230]
- BSS2_2314: tRNA-Met [K14230]
- BSS2_2414: tRNA-Met [K14230]
- dnaK (BSS2_I2059): dnaK [K04043]
- groEL (BSS2_II0184): chaperonin [K04077; EC 5.6.1.7]
- BSS2_I1924: cation transport protein CHAC [K07232; EC 4.3.2.7]
